Cardiolipin Biosynthesis CL(a-13:0/i-19:0/i-20:0/i-20:0) (SMP0047778, PW048684)

Organism: Homo sapiens
Category: Disease

Description
Cardiolipin (CL) is an important component of the inner mitochondrial membrane where it constitutes about 20% of the total lipid composition. It is essential for the optimal function of numerous enzymes that are involved in mitochondrial energy metabolism. (Wikipedia) Cardiolipin biosynthesis occurs mainly in the mitochondria, but there also exists an alternative synthesis route for CDP-diacylglycerol that takes place in the endoplasmic reticulum. This second route may supplement this pathway. All membrane-localized enzymes are coloured dark green in the image. First, dihydroxyacetone phosphate (or glycerone phosphate) from glycolysis is used by the cytosolic enzyme glycerol-3-phosphate dehydrogenase [NAD(+)] to synthesize sn-glycerol 3-phosphate. Second, the mitochondrial outer membrane enzyme glycerol-3-phosphate acyltransferase esterifies an acyl-group to the sn-1 position of sn-glycerol 3-phosphate to form 1-acyl-sn-glycerol 3-phosphate (lysophosphatidic acid or LPA). Third, the enzyme 1-acyl-sn-glycerol-3-phosphate acyltransferase converts LPA into phosphatidic acid (PA or 1,2-diacyl-sn-glycerol 3-phosphate) by esterifying an acyl-group to the sn-2 position of the glycerol backbone. PA is then transferred to the inner mitochondrial membrane to continue cardiolipin synthesis. Fourth, magnesium-dependent phosphatidate cytidylyltransferase catalyzes the conversion of PA into CDP-diacylglycerol. Fifth, CDP-diacylglycerol--glycerol-3-phosphate 3-phosphatidyltransferase synthesizes phosphatidylglycerophosphate (PGP). Sixth, phosphatidylglycerophosphatase and protein-tyrosine phosphatase dephosphorylates PGP to form phosphatidylglycerol (PG). Last, cardiolipin synthase catalyzes the synthesis of cardiolipin by transferring a phosphatidyl group from a second CDP-diacylglycerol to PG. It requires a divalent metal cation cofactor. Newly synthesized cardiolipins undergo remodeling, a process carried out by the enzyme tafazzin. A mutated tafazzin gene disrupts this post-synthetic remodeling and causes Barth syndrome (BTHS), an X-linked human disease (PMID: 16973164). BTHS patients seem to lack acyl specificity and consequently, many potential cardiolipin species can exist (PMID: 16226238).

Reactions
1. NADH + Dihydroxyacetone phosphate + Hydrogen Ion => NAD + Glycerol 3-phosphate; enzyme: Glycerol-3-phosphate dehydrogenase [NAD(+)], cytoplasmic (GPD1)
2. Anteisotridecanoyl-CoA + Glycerol 3-phosphate => Coenzyme A + LPA(a-13:0/0:0); enzyme: Glycerol-3-phosphate acyltransferase 1, mitochondrial (GPAM)
3. LPA(a-13:0/0:0) + Isononadecanoyl-CoA => Coenzyme A + PA(a-13:0/i-19:0); enzyme: 1-acyl-sn-glycerol-3-phosphate acyltransferase epsilon (AGPAT5)
4. Cytidine triphosphate + PA(a-13:0/i-19:0) => CDP-DG(a-13:0/i-19:0) + Pyrophosphate; enzyme: Phosphatidate cytidylyltransferase 2 (CDS2); EC 2.7.7.41
5. CDP-DG(a-13:0/i-19:0) + Glycerol 3-phosphate => Cytidine monophosphate + PGP(a-13:0/i-19:0); enzyme: CDP-diacylglycerol--glycerol-3-phosphate 3-phosphatidyltransferase, mitochondrial (PGS1); EC 2.7.8.5
6. Water + PGP(a-13:0/i-19:0) => PG(a-13:0/i-19:0) + Phosphate; enzyme: Phosphatidylglycerophosphatase and protein-tyrosine phosphatase 1 (PTPMT1)
7. PG(a-13:0/i-19:0) + CDP-DG(i-20:0/i-20:0) => Cytidine monophosphate + CL(a-13:0/i-19:0/i-20:0/i-20:0); enzyme: Cardiolipin synthase (CRLS1)

Linked pathways
Glycolysis via Dihydroxyacetone phosphate

Proteins
Phosphatidate cytidylyltransferase 2 (CDS2, O95674); Cardiolipin synthase (CRLS1, Q9UJA2); CDP-diacylglycerol--glycerol-3-phosphate 3-phosphatidyltransferase, mitochondrial (PGS1, Q32NB8); Glycerol-3-phosphate acyltransferase 1, mitochondrial (GPAM, Q9HCL2); Glycerol-3-phosphate dehydrogenase [NAD(+)], cytoplasmic (GPD1, P21695); Phosphatidylglycerophosphatase and protein-tyrosine phosphatase 1 (PTPMT1, Q8WUK0); 1-acyl-sn-glycerol-3-phosphate acyltransferase epsilon (AGPAT5, Q9NUQ2)

Metabolites
Anteisotridecanoyl-CoA; CDP-DG(a-13:0/i-19:0); CDP-DG(i-20:0/i-20:0); CL(a-13:0/i-19:0/i-20:0/i-20:0); Coenzyme A; Cytidine monophosphate; Cytidine triphosphate; Dihydroxyacetone phosphate; Glycerol 3-phosphate; Hydrogen Ion; Isononadecanoyl-CoA; LPA(a-13:0/0:0); NAD; NADH; PA(a-13:0/i-19:0); PG(a-13:0/i-19:0); PGP(a-13:0/i-19:0); Phosphate; Pyrophosphate; Water

References
PMID 16678169, PMID 21173190, PMID 22409430, PMID 18238778, PMID 16460752, PMID 24549054, PMID 7772607, PMID 14702039, PMID 17974005